One subsystem of Generated by homology with MetaCyc database (JunGeng/Microbiota-D3), a genome-scale metabolic model of Streptococcus salivarius: 3 reactions and 4 genes.

1. acetyl-CoA carboxyltransferase;acetyl-CoA carboxylase;acetyl-CoA carboxytransferase;acetyl/propionyl-coa carboxylase alpha chain;Biotin carboxylase;acetyl CoA carboxytransferase, EC 2.1.3.15
   acetyl-CoA + a [BCCP dimer]-N6-carboxybiotinyl-L-lysine -> malonyl-CoA + a [BCCP dimer]-N6-biotinyl-L-lysine  (system)
   Genes: WP_002886662.1 or WP_022495980.1

2. malonyl CoA-acyl carrier protein transacylase;[acyl-carrier-protein] S-malonyltransferase;[acp] S-malonyltransferase;malonyl-CoA:ACP transacylase;[acyl-carrier protein] S-malonyltransferase;malonyl CoA-acyl carrier protein transacylase, mitochondrial;malonyl-CoA:[acyl-carrier protein] S-malonyltransferase, EC 2.3.1.86, 2.3.1.85, 2.3.1.39
   Acyl carrier protein + malonyl-CoA -> CoA + Malonyl-acyl-carrierprotein-  (system)
   Genes: WP_022495983.1
   KEGG R01626

3. acetoacyl-[acp] synthase;beta-ketoacyl-ACP synthase;beta-ketoacyl-[acp] synthase;beta-ketoacyl-[acyl-carrier-protein] synthase, EC 2.3.1.180
   acetyl-CoA + Malonyl-acyl-carrierprotein- + H+ -> Acetoacetyl-ACP + CO2 + CoA  (system)
   Genes: WP_038675351.1
   Rhea 12083

Subsystem: fatty acid biosynthesis initiation I